One subsystem of blankName (saracardoso/Metabolic_Models), a genome-scale metabolic model of Homo sapiens: 63 reactions and 50 genes.

- ATP + glycerate -> 3-phospho-D-glycerate + ADP + H+ in the cytosol. MAR00457 (EC 2.7.1.31), encoded by GLYCTK. PMID 16753811, 216417, 2537226, 6252205. Closed in the default model.
- 3-phospho-D-glycerate + NAD+ <-> 3-phosphonooxypyruvate + H+ + NADH in the cytosol. MAR03839 (EC 1.1.1.95), encoded by PHGDH or UBAC2. PMID 14645240.
- 3-phosphonooxypyruvate + glutamate <-> 3-phosphoserine + AKG in the cytosol. MAR03841 (EC 2.6.1.52), encoded by PSAT1. PMID 12633500, 6089514.
- 3-phosphoserine + H2O -> Pi + serine in the cytosol. MAR03843 (EC 3.1.3.3), encoded by VPS29 or PSPH. PMID 4307821. Closed in the default model.
- serine + THF <-> 5,10-methylene-THF + glycine + H2O in the cytosol. MAR03845 (EC 2.1.2.1), encoded by SHMT1. PMID 10762066, 6821365, 8505317.
- glycine + SAM -> H+ + SAH + sarcosine in the cytosol. MAR03901 (EC 2.1.1.20), encoded by GNMT. PMID 9597750.
- formaldehyde + H+ + NADPH + sarcosine <-> dimethylglycine + H2O + NADP+ in the cytosol. MAR04700 (EC 1.5.8.4), encoded by PDPR or DMGDH.
- arginine + glycine <-> guanidinoacetate + ornithine in the cytosol. MAR04582 (EC 2.1.4.1), encoded by GATM. PMID 15465786, 9148748.
- glycine + hexanoyl-CoA -> CoA + H+ + Hexanoyl-Glycine in the cytosol. Formation of Hexanoyl-Glycine (EC 2.3.1.13), encoded by GLYAT. PMID 500826, 8283379, 22133302, 8725270. Closed in the default model.
- glycine + Suberyl Coenzyme A -> CoA + H+ + Suberyl-Glycine in the cytosol. Formation of Suberyl-Glycine (EC 2.3.1.13), encoded by GLYAT. PMID 2775902, 947635. Closed in the default model.
- serine -> H+ + NH3 + pyruvate in the cytosol. MAR03883 (EC 4.3.1.17, 4.3.1.19), encoded by SDS or SDSL or SRR. PMID 4433562. Closed in the default model.
- pyruvate + serine -> alanine + hydroxypyruvate in the cytosol. MAR04198 (EC 2.6.1.51), encoded by AGXT. PMID 10347152, 6469715.
- serine -> dehydroalanine + H2O in the cytosol. MAR04200 (EC 4.3.1.17, 4.3.1.19), encoded by SDS or SDSL or SRR. PMID 4433562. Closed in the default model.
- dehydroalanine + H2O -> H+ + NH3 + pyruvate in the cytosol. MAR03974 (EC 4.3.1.17, 4.3.1.19), encoded by SDS or SDSL or SRR. PMID 15618015, 4156834. Closed in the default model.
- ATP + glycerate -> 3-phospho-D-glycerate + ADP + H+ in the mitochondria. MAR00460 (EC 2.7.1.31), encoded by GLYCTK. PMID 16753811, 216417, 2537226, 6252205. Closed in the default model.
- CoA + H+ + isobutyrylglycine -> glycine + isobutyryl-CoA in the mitochondria. MAR03750 (EC 2.3.1.13), encoded by GLYAT or GLYATL2 or GLYATL1. PMID 3707752. Closed in the default model.
- CoA + H+ + isovalerylglycine <-> glycine + isovaleryl-CoA in the mitochondria. MAR03771 (EC 2.3.1.13), encoded by GLYAT or GLYATL2 or GLYATL1. PMID 3707752.
- 2-methylbutyryl-CoA + glycine -> 2-methylbutyrylglycine + CoA + H+ in the mitochondria. MAR03782 (EC 2.3.1.13), encoded by GLYAT or GLYATL2 or GLYATL1. PMID 3707752. Closed in the default model.
- CoA + L-2-amino-3-oxobutanoic acid <-> acetyl-CoA + glycine in the mitochondria. MAR03847 (EC 2.3.1.29), encoded by GCAT.
- acetyl-CoA + glycine -> CoA + H+ + Acetyl-Glycine in the mitochondria. Acetylation of Glycine, no gene assigned. PMID 24816252.
- acetyl-CoA + threonine -> CoA + H+ + Acetyl-Threonine in the mitochondria. Acetylation of Threonine, no gene assigned. PMID 24816252. Closed in the default model.
- acetyl-CoA + homoserine -> CoA + H+ + Acetylhomoserine in the mitochondria. Acetylation of Homoserine, no gene assigned. PMID 24816252. Closed in the default model.
- glycine + H+ + succinyl-CoA -> 5-aminolevulinate + CO2 + CoA in the mitochondria. MAR04742 (EC 2.3.1.37), encoded by ALAS1 or ALAS2 or CPNE7. PMID 7592562.
- 5,10-methylene-THF + glycine + H2O <-> serine + THF in the mitochondria. MAR04792 (EC 2.1.2.1), encoded by SHMT2. PMID 10762066, 6821365, 8505317.
- S-aminomethyldihydrolipoamide + THF -> 5,10-methylene-THF + dihydrolipoamide + H+ + NH3 in the mitochondria. MAR08434 (EC 1.8.1.4, 2.1.2.10), encoded by DLD and GCSH and AMT and GLDC.
- H+ + lipoamide + NADH <-> dihydrolipoamide + NAD+ in the mitochondria. MAR06409 (EC 1.8.1.4, 2.1.2.10), encoded by DLD and GCSH and AMT and GLDC. PMID 2643922.
- S-aminomethyldihydrolipoylprotein + THF -> 5,10-methylene-THF + dihydrolipoylprotein + H+ + NH3 in the mitochondria. MAR08436 (EC 1.8.1.4, 2.1.2.10), encoded by DLD and GCSH and AMT and GLDC.
- H+ + lipoylprotein + NADH <-> dihydrolipoylprotein + NAD+ in the mitochondria. MAR08437 (EC 1.8.1.4, 2.1.2.10), encoded by DLD and GCSH and AMT and GLDC.
- glycine + H+ + lipoamide -> CO2 + S-aminomethyldihydrolipoamide in the mitochondria. MAR08433 (EC 1.8.1.4, 2.1.2.10), encoded by DLD and GCSH and AMT and GLDC.
- glycine + H+ + lipoylprotein -> CO2 + S-aminomethyldihydrolipoylprotein in the mitochondria. MAR08435 (EC 1.4.4.2), encoded by DLD and GCSH and AMT and GLDC.
- glycine + propanoyl-CoA -> CoA + H+ + Propionyl-Glycine in the mitochondria. Formation of Propionyl-Glycine (EC 2.3.1.13), encoded by GLYAT. Closed in the default model.
- glycine + tiglyl-CoA -> CoA + H+ + Tiglyl Glycine in the mitochondria. Formation of Tiglylglycine (EC 2.3.1.13), encoded by GLYAT. Closed in the default model.
- 3-methylcrotonyl-CoA + FADH2 <-> FAD + isovaleryl-CoA in the mitochondria. MAR03770 (EC 1.3.8.5), encoded by ACADSB.
- FADH2 + methacrylyl-CoA <-> FAD + isobutyryl-CoA in the mitochondria. MAR03752 (EC 1.3.8.5), encoded by ACADSB.
- 3-methylcrotonoylglycine + CoA + H+ -> 3-methylcrotonyl-CoA + glycine in the mitochondria. MAR03772 (EC 2.3.1.13), encoded by GLYAT or GLYATL2 or GLYATL1. PMID 657530, 11406611. Closed in the default model.
- 2-methylbutyryl-CoA + FAD -> FADH2 + tiglyl-CoA in the mitochondria. MAR03784 (EC 1.3.8.5), encoded by ACADSB. Closed in the default model.
- H2O + O2 + sarcosine -> formaldehyde + glycine + H2O2 in the peroxisome. MAR03849 (EC 1.5.3.1, 1.5.99.1), encoded by SARDH or PIPOX. Closed in the default model.
- glycine + H2O + O2 -> glyoxalate + H+ + H2O2 + NH3 in the peroxisome. MAR04789 (EC 1.4.3.3), encoded by DAO. Closed in the default model.
- alanine + glyoxalate -> glycine + pyruvate in the peroxisome. MAR04791 (EC 2.6.1.44), encoded by AGXT.
- pyruvate + serine -> alanine + hydroxypyruvate in the peroxisome. MAR04467 (EC 2.6.1.51), encoded by AGXT. Closed in the default model.
- aminoacetone + H2O + O2 -> H+ + H2O2 + methylglyoxal + NH3 in the cytosol. MAR03852 (EC 1.4.3.21), encoded by AOC3. Closed in the default model.
- H+ + methylglyoxal + NADH -> D-lactaldehyde + NAD+ in the cytosol. MAR03856 (EC 1.1.1.79, 1.1.1.81), encoded by GRHPR.
- H+ + L-2-amino-3-oxobutanoic acid -> aminoacetone + CO2 in the mitochondria. MAR03860, no gene assigned.
- 2-amino-3-oxoadipate + CoA -> glycine + succinyl-CoA in the mitochondria. MAR03939 (EC 2.3.1.37), encoded by ALAS1 or ALAS2 or CPNE7. PMID 7592562. Closed in the default model.
- H2O + N-acetyl-L-alanine -> acetate + alanine in the cytosol. MAR04199 (EC 3.5.1.14), encoded by ABHD14A-ACY1 or ACY1. PMID 9518469. Closed in the default model.
- ATP + creatine -> ADP + creatine-phosphate + H+ in the cytosol. MAR04584 (EC 2.7.3.2), encoded by CKM or CKMT2 or CKB or CKMT1A or CKMT1B. Closed in the default model.
- choline + NAD+ -> betaine_aldehyde + H+ + NADH in the cytosol. MAR04696 (EC 1.1.99.1), encoded by CHDH.
- betaine_aldehyde + H2O + NAD+ -> betaine + 2 H+ + NADH in the cytosol. MAR04697 (EC 1.2.1.8), encoded by ALDH7A1. PMID 10505788, 7646513.
- betaine + homocysteine -> dimethylglycine + methionine in the cytosol. MAR04699 (EC 2.1.1.5), encoded by BHMT2 or BHMT. Closed in the default model.
- betaine_aldehyde + H2O + NADP+ -> betaine + 2 H+ + NADPH in the cytosol. MAR04698 (EC 1.2.1.8), encoded by ALDH7A1. PMID 10505788, 7646513. Closed in the default model.
- alanine + glyoxalate -> glycine + pyruvate in the mitochondria. MAR04788 (EC 2.6.1.44), encoded by AGXT2 or AGXT.
- dimethylglycine + FAD + H2O -> FADH2 + formaldehyde + sarcosine in the mitochondria. MAR08439 (EC 1.5.8.4), encoded by DMGDH. Closed in the default model.
- choline + FAD -> betaine_aldehyde + FADH2 in the mitochondria. MAR08441 (EC 1.1.99.1), encoded by CHDH. Closed in the default model.
- betaine_aldehyde + H2O + NAD+ -> betaine + 2 H+ + NADH in the mitochondria. MAR08440 (EC 1.2.1.8), encoded by ALDH7A1. Closed in the default model.
- ATP + homoserine -> ADP + H+ + O-phospho-L-homoserine in the cytosol. MAR09718 (EC 2.7.1.39), no gene assigned.
- H2O + O-phospho-L-homoserine -> Pi + threonine in the cytosol. MAR09486 (EC 4.2.3.1), encoded by THNSL1.
- threonine -> acetaldehyde + glycine in the cytosol. MAR04284, no gene assigned. Closed in the default model.
- threonine -> 2-oxobutyrate + H+ + NH3 in the cytosol. MAR04348 (EC 4.3.1.19), encoded by SDS or SDSL. Closed in the default model.
- 2-oxobutyrate + CoA + NAD+ -> CO2 + NADH + propanoyl-CoA in the cytosol. MAR08442 (EC 1.2.7.2), no gene assigned. Closed in the default model.
- 6 ATP + 6 glutamate + THF -> 6 ADP + 6 H+ + 6 Pi + THF-hexaglutamate in the cytosol. MAR05392 (EC 6.3.2.17), encoded by FPGS. PMID 16859665, 2645826, 2695555, 7027025, 7142207.
- 6 H2O + THF-hexaglutamate -> 6 glutamate + THF in the cytosol. MAR05393 (EC 3.4.19.9), encoded by GGH. PMID 12909365, 16859665.
- glyoxalate + H+ + NADPH <-> glycolate + NADP+ in the cytosol. MAR07702 (EC 1.1.1.79, 1.1.1.81), encoded by GRHPR.
- glycolate + O2 -> glyoxalate + H2O2 in the cytosol. MAR07703 (EC 1.1.3.15), encoded by HAO1 or HAO2. Closed in the default model.

Genes: GLYCTK, GLYAT, GLYATL2, GLYATL1, ACADSB, PHGDH, UBAC2, PSAT1, VPS29, PSPH, SHMT1, GCAT, SARDH, PIPOX, AOC3, GRHPR, SDS, SDSL, SRR, GNMT, ALAS1, ALAS2, CPNE7, AGXT, ABHD14A-ACY1, ACY1, GATM, CKM, CKMT2, CKB, CKMT1A, CKMT1B, CHDH, ALDH7A1, BHMT2, BHMT, PDPR, DMGDH, AGXT2, DAO, SHMT2, FPGS, GGH, DLD, GCSH, AMT, GLDC, HAO1, HAO2, THNSL1

Subsystem: Glycine, serine and threonine metabolism